TRANSPORT, EXTRACELLULAR in an organism or community that the file does not name (part 1 of 6)
Subsystem of reduced_model_S10 (LewisLabUCSD/iCHO3K), a genome-scale metabolic model of an organism or community that the file does not name. It holds 931 reactions and 214 genes.

1. Transport of 11-Deoxycortisol, Extracellular
   atp c10h12n5o13p3 [cytosol] + h2o [cytosol] + 11-deoxycortisol [cytosol] => H+ [cytosol] + phosphate [cytosol] + adp c10h12n5o10p2 [cytosol] + 11-deoxycortisol [extracellular space]
   Genes: Abcb1

2. Transport of 11-Deoxycorticosterone, Extracellular
   atp c10h12n5o13p3 [cytosol] + h2o [cytosol] + 11-deoxycorticosterone [cytosol] => H+ [cytosol] + phosphate [cytosol] + adp c10h12n5o10p2 [cytosol] + 11-deoxycorticosterone [extracellular space]
   Genes: Abcb1

3. Transport of 12-Hydroperoxyeicosa-5, 8, 10, 14-Tetraenoate, by FATP
   atp c10h12n5o13p3 [cytosol] + h2o [cytosol] + 12(S)-HPETE [cytosol] => H+ [cytosol] + phosphate [cytosol] + adp c10h12n5o10p2 [cytosol] + 12(S)-HPETE [extracellular space]
   Genes: Slc27a1 or Slc27a4

4. Transport of 17Alpha-Hydroxypregnenolone, Extracellular
   atp c10h12n5o13p3 [cytosol] + h2o [cytosol] + 17alpha-hydroxypregnenolone [cytosol] => H+ [cytosol] + phosphate [cytosol] + adp c10h12n5o10p2 [cytosol] + 17alpha-hydroxypregnenolone [extracellular space]
   Genes: Abcb1

5. Transport of 17Alpha-Hydroxyprogesterone, Extracellular
   atp c10h12n5o13p3 [cytosol] + h2o [cytosol] + 17alpha-hydroxyprogesterone [cytosol] => H+ [cytosol] + phosphate [cytosol] + adp c10h12n5o10p2 [cytosol] + 17alpha-hydroxyprogesterone [extracellular space]
   Genes: Abcb1

6. Transport As Vitamin D
   1-alpha,25-dihydroxyvitamin d3 [extracellular space] => 1-alpha,25-dihydroxyvitamin d3 [cytosol]
   Genes: Scarb1 or Cd36 or Npc1l1

7. N1-Methylnicotinamide transport
   atp c10h12n5o13p3 [cytosol] + h2o [cytosol] + 1 methylnicotinamide c7h9n2o [cytosol] => H+ [cytosol] + phosphate [cytosol] + adp c10h12n5o10p2 [cytosol] + 1 methylnicotinamide c7h9n2o [extracellular space]
   Genes: Abcb1

8. 2-Hydroxyphenylacetate Proton Symport, Cytosol
   H+ [cytosol] + 2-hydroxyphenylacetate [cytosol] <=> H+ [extracellular space] + 2-hydroxyphenylacetate [extracellular space]
   Genes: Slc16a7 or Slc16a1 or Slc16a3 or Slc16a8 or Slc16a14

9. 3,4-Dihydroxyphenylethyleneglycol transport (diffusion)
   3,4-dihydroxyphenylethyleneglycol [cytosol] <=> 3,4-dihydroxyphenylethyleneglycol [extracellular space]

10. Transport of 3, 4-Dihydroxyphenylethanol via Passive Diffusion
   3,4-dihydroxyphenylethanol [extracellular space] <=> 3,4-dihydroxyphenylethanol [cytosol]

11. 3MLDA extracellular transport via diffusion
   3-methylimidazoleacetic acid [cytosol] <=> 3-methylimidazoleacetic acid [extracellular space]

12. exit of hydroxy-proline across the basolateral surface of enterocytes
   trans 4 hydroxy l proline c5h9no3 [cytosol] + sodium [extracellular space] <=> sodium [cytosol] + trans 4 hydroxy l proline c5h9no3 [extracellular space]
   Genes: Slc1a4

13. 4-methylpentanal transport
   4-methylpentanal [cytosol] <=> 4-methylpentanal [extracellular space]

14. xenobiotic transport
   4mtolbutamide c [extracellular space] <=> 4mtolbutamide c [cytosol]

15. Transport of 7-Ketolithocholate, Active Transport
   atp c10h12n5o13p3 [cytosol] + h2o [cytosol] + 7-ketolithocholate [cytosol] => H+ [cytosol] + phosphate [cytosol] + adp c10h12n5o10p2 [cytosol] + 7-ketolithocholate [extracellular space]
   Genes: Abcb11 or Abcc3 or Abcc2

16. 4-aminobutyrate reversible transport in via proton symport
   H+ [extracellular space] + 4-aminobutanoate [extracellular space] <=> H+ [cytosol] + 4-aminobutanoate [cytosol]
   Genes: LOC100765800 or LOC100766093

17. acetyl-coa transport
   acetyl-coa [cytosol] <=> acetyl-coa [Golgi apparatus]
   Genes: Slc33a1

18. acetone transport via proton symport
   H+ [extracellular space] + Acetone [extracellular space] <=> H+ [cytosol] + Acetone [cytosol]
   Genes: Slc16a1 or Slc16a3 or Slc16a7

19. adenine reversible transport, cytosol
   adenine [extracellular space] <=> adenine [cytosol]
   Genes: Slc29a2 or LOC100754792

20. adenosine facilated transport in cytosol
   adenosine [extracellular space] <=> adenosine [cytosol]
   Genes: Slc29a2 or LOC100754792

21. 1-Alkyl 2-Acylglycerol 3-Phosphocholine Transport
   atp c10h12n5o13p3 [cytosol] + h2o [cytosol] + 1-alkyl 2-lysoglycerol 3-phosphocholine [cytosol] => H+ [cytosol] + phosphate [cytosol] + adp c10h12n5o10p2 [cytosol] + 1-alkyl 2-lysoglycerol 3-phosphocholine [extracellular space]
   Genes: Abcb4 or Abca1 or Atp8b1 or Atp8b2 or Atp10a

22. aldosterone transport
   aldstrn c [cytosol] <=> aldstrn c [extracellular space]
   Genes: Abcb1

23. Transport of 5Alpha-Androstane-3, 17-Dione, Extracellular
   atp c10h12n5o13p3 [cytosol] + h2o [cytosol] + 5alpha-androstane-3,17-dione [cytosol] => H+ [cytosol] + phosphate [cytosol] + adp c10h12n5o10p2 [cytosol] + 5alpha-androstane-3,17-dione [extracellular space]
   Genes: Abcb1

24. Transport of Androst-4-Ene-3, 17-Dione, Extracellular
   atp c10h12n5o13p3 [cytosol] + h2o [cytosol] + androst-4-ene-3,17-dione [cytosol] => H+ [cytosol] + phosphate [cytosol] + adp c10h12n5o10p2 [cytosol] + androst-4-ene-3,17-dione [extracellular space]
   Genes: Abcb1

25. Transport of anthranilate
   anthranilate [extracellular space] <=> anthranilate [cytosol]

26. Aquacob(III)alamin uptake
   aquacob(iii)alamin [extracellular space] => aquacob(iii)alamin [cytosol]
   Genes: Mtrr

27. L-arabinoase extracellular transport
   l-arabinose [extracellular space] <=> l-arabinose [cytosol]
   Genes: Slc2a1

28. fatty acid transport via diffusion
   arachidic acid [extracellular space] <=> arachidic acid [cytosol]
   Genes: Slc27a1 or Slc27a4 or Cd36

29. L-ascorbate transport via proton symport
   l-ascorbate [extracellular space] + sodium [extracellular space] <=> l-ascorbate [cytosol] + sodium [cytosol]
   Genes: Slc23a2 or Slc23a1

30. L-ascorbate transport via proton symport (1:2 ascb/na ratio)
   l-ascorbate [extracellular space] + 2 sodium [extracellular space] <=> l-ascorbate [cytosol] + 2 sodium [cytosol]
   Genes: Slc23a1 or Slc23a2 or LOC100762656

31. B-alanine secretion via secretory vesicle (ATP driven)
   atp c10h12n5o13p3 [cytosol] + h2o [cytosol] + 3 beta-alanine [cytosol] => H+ [cytosol] + phosphate [cytosol] + adp c10h12n5o10p2 [cytosol] + 3 beta-alanine [extracellular space]
   Genes: Slc32a1

32. BiGGEx09
   hyaluronan [extracellular space] => hyaluronan [cytosol]

33. Biotin reversible transport via proton symport
   H+ [extracellular space] + biotin [extracellular space] <=> H+ [cytosol] + biotin [cytosol]
   Genes: Slc16a1

34. Biotin transport via sodium symport
   atp c10h12n5o13p3 [cytosol] + h2o [cytosol] + 2 sodium [extracellular space] + biotin [extracellular space] => H+ [cytosol] + phosphate [cytosol] + adp c10h12n5o10p2 [cytosol] + 2 sodium [cytosol] + biotin [cytosol]
   Genes: Slc5a6

35. beta-Tocopherol (Vit. E) transport
   beta-tocopherol [extracellular space] => beta-tocopherol [cytosol]
   Genes: Abca1 or Scarb1 or Ldlr

36. Transport of 5Alpha-Pregnane-3, 20-Dione, Extracellular
   atp c10h12n5o13p3 [cytosol] + h2o [cytosol] + 5alpha-pregnane-3,20-dione [cytosol] => H+ [cytosol] + phosphate [cytosol] + adp c10h12n5o10p2 [cytosol] + 5alpha-pregnane-3,20-dione [extracellular space]
   Genes: Abcb1

37. Transport of 2-Methoxyestrone, Extracellular
   atp c10h12n5o13p3 [cytosol] + h2o [cytosol] + 2-methoxyestrone [cytosol] => H+ [cytosol] + phosphate [cytosol] + adp c10h12n5o10p2 [cytosol] + 2-methoxyestrone [extracellular space]
   Genes: Abcb1

38. Transport of 2-Hydroxyestradiol-17Beta, Extracellular
   atp c10h12n5o13p3 [cytosol] + h2o [cytosol] + 2-hydroxyestradiol-17beta [cytosol] => H+ [cytosol] + phosphate [cytosol] + adp c10h12n5o10p2 [cytosol] + 2-hydroxyestradiol-17beta [extracellular space]
   Genes: Abcb1

39. Transport of 2-Methoxyestradiol-17Beta, Extracellular
   atp c10h12n5o13p3 [cytosol] + h2o [cytosol] + 2-methoxyestradiol-17beta [cytosol] => H+ [cytosol] + phosphate [cytosol] + adp c10h12n5o10p2 [cytosol] + 2-methoxyestradiol-17beta [extracellular space]
   Genes: Abcb1

40. cAMP transport (ATP-dependent)
   atp c10h12n5o13p3 [cytosol] + h2o [cytosol] + camp c10h11n5o6p [cytosol] => H+ [cytosol] + phosphate [cytosol] + adp c10h12n5o10p2 [cytosol] + camp c10h11n5o6p [extracellular space]
   Genes: Abcc4 or Abcc5

41. Transport of 17Alpha-Hydroxypregnenolone Sulfate, Extracellular
   atp c10h12n5o13p3 [cytosol] + h2o [cytosol] + 17alpha-hydroxypregnenolone sulfate [cytosol] => H+ [cytosol] + phosphate [cytosol] + adp c10h12n5o10p2 [cytosol] + 17alpha-hydroxypregnenolone sulfate [extracellular space]
   Genes: Abcb1

42. Transport (ATP-Dependent) into Extracellular Space
   atp c10h12n5o13p3 [cytosol] + h2o [cytosol] + 11-Dehydro-thromboxane B2 [cytosol] => H+ [cytosol] + phosphate [cytosol] + adp c10h12n5o10p2 [cytosol] + 11-Dehydro-thromboxane B2 [extracellular space]
   Genes: Abcc4 or Abcc1

43. Transport of 5Alpha-Androstane-3Alpha, 17Beta-Diol, Extracellular
   atp c10h12n5o13p3 [cytosol] + h2o [cytosol] + 5alpha-androstane-3alpha,17beta-diol [cytosol] => H+ [cytosol] + phosphate [cytosol] + adp c10h12n5o10p2 [cytosol] + 5alpha-androstane-3alpha,17beta-diol [extracellular space]
   Genes: Abcb1

44. Transport of Allopregnanolone, Extracellular
   atp c10h12n5o13p3 [cytosol] + h2o [cytosol] + allopregnanolone [cytosol] => H+ [cytosol] + phosphate [cytosol] + adp c10h12n5o10p2 [cytosol] + allopregnanolone [extracellular space]
   Genes: Abcb1

45. Transport of 11-Cis-Eicosenoate, Active
   atp c10h12n5o13p3 [cytosol] + h2o [cytosol] + 11-cis-eicosenoate [extracellular space] => H+ [cytosol] + phosphate [cytosol] + adp c10h12n5o10p2 [cytosol] + 11-cis-eicosenoate [cytosol]
   Genes: Slc27a1 or Slc27a2 or Slc27a3 or Slc27a4 or Slc27a5 or Slc27a6

46. HMR 0292
   11-cis-eicosenoate [extracellular space] <=> 11-cis-eicosenoate [cytosol]
   Genes: Slc27a6 or Fabp3 or Slc27a1 or Cd36 or Slc27a3 or LOC100754451 or Fabp1 or Fabp7 or Fabp5 or Slc27a4 or Fabp6 or Fabp4 or Fabp12 or Fabp9

47. Transport by Ent1/Ent2 into Extracellular Space
   7,8-dihydrobiopterin [extracellular space] <=> 7,8-dihydrobiopterin [cytosol]
   Genes: Slc29a2 or LOC100754792

48. Transport of 5-S-Glutathionyl-Dopamine
   atp c10h12n5o13p3 [cytosol] + h2o [cytosol] + 5-s-glutathionyl-dopamine [cytosol] => H+ [cytosol] + phosphate [cytosol] + adp c10h12n5o10p2 [cytosol] + 5-s-glutathionyl-dopamine [extracellular space]
   Genes: Ralbp1 or Abcc1

49. Transport of 5-S-Glutathionyl-L-Dopa
   atp c10h12n5o13p3 [cytosol] + h2o [cytosol] + 5-s-glutathionyl-l-dopa [cytosol] => H+ [cytosol] + phosphate [cytosol] + adp c10h12n5o10p2 [cytosol] + 5-s-glutathionyl-l-dopa [extracellular space]
   Genes: Ralbp1 or Abcc1

50. Transport of 21-Hydroxyallopregnanolone, Extracellular
   atp c10h12n5o13p3 [cytosol] + h2o [cytosol] + 21-hydroxyallopregnanolone [cytosol] => H+ [cytosol] + phosphate [cytosol] + adp c10h12n5o10p2 [cytosol] + 21-hydroxyallopregnanolone [extracellular space]
   Genes: Abcb1

51. Transport (ATP-Dependent) into Extracellular Space
   atp c10h12n5o13p3 [cytosol] + h2o [cytosol] + 5-hepe; 5-hydroxyeicosapentaenoate [cytosol] => H+ [cytosol] + phosphate [cytosol] + adp c10h12n5o10p2 [cytosol] + (+-)-5-hydroxy-6e,8z,11z,14z,17z-eicosapentaenoic acid [extracellular space]
   Genes: Abcc4 or Abcc1

52. Transport (ATP-Dependent) into Extracellular Space
   atp c10h12n5o13p3 [cytosol] + h2o [cytosol] + 18r-hepe [cytosol] => H+ [cytosol] + phosphate [cytosol] + adp c10h12n5o10p2 [cytosol] + 18r-hydroxy-5z,8z,11z,14z,16e-eicosapentaenoic acid [extracellular space]
   Genes: Abcc4 or Abcc1

53. Transport (ATP-Dependent) into Extracellular Space
   atp c10h12n5o13p3 [cytosol] + h2o [cytosol] + 5,15-dihete [cytosol] => H+ [cytosol] + phosphate [cytosol] + adp c10h12n5o10p2 [cytosol] + 5,15-dihete [extracellular space]
   Genes: Abcc4 or Abcc1

54. cGMP transport (ATP-dependent)
   atp c10h12n5o13p3 [cytosol] + h2o [cytosol] + 3',5'-cyclic gmp [cytosol] => H+ [cytosol] + phosphate [cytosol] + adp c10h12n5o10p2 [cytosol] + 3',5'-cyclic gmp [extracellular space]
   Genes: Abcc4 or Abcc5

55. ABC bile acid transporter
   atp c10h12n5o13p3 [cytosol] + h2o [cytosol] + cholate c [cytosol] => H+ [cytosol] + phosphate [cytosol] + adp c10h12n5o10p2 [cytosol] + cholate c [extracellular space]
   Genes: Abcc3 or Abcb11

56. hydrolysis of cholesterol ester by cholesterol esterase, EC 3.1.1.13
   h2o + cholesterol ester => H+ + chsterol c + rtotal c  (extracellular space)
   Genes: Lipa

57. Choline uniport
   H+ [cytosol] + choline c5h14no [extracellular space] <=> H+ [extracellular space] + choline c5h14no [cytosol]
   Genes: Slc22a2 or Slc44a2

58. citrate transport via sodium symport (1:3)
   3 sodium [extracellular space] + citrate [extracellular space] <=> citrate [cytosol] + 3 sodium [cytosol]
   Genes: Slc13a2 or Slc13a3

59. chloride transport via oxalate countertransport (2:1)
   oxalate [cytosol] + 2 chloride [extracellular space] => 2 chloride [cytosol] + oxalate [extracellular space]
   Genes: Slc26a6

60. K+-Cl- cotransporter (NH4+)
   ammonium [extracellular space] + chloride [extracellular space] <=> ammonium [cytosol] + chloride [cytosol]
   Genes: Slc12a4 or Slc12a7 or Slc12a6 or Slc12a5

61. K+-Cl- cotransport
   potassium [extracellular space] + chloride [extracellular space] <=> potassium [cytosol] + chloride [cytosol]
   Genes: Slc12a7 or Slc12a5 or Slc12a6 or Slc12a4

62. Na+-K+-Cl- cotransport (NH4+)
   ammonium [extracellular space] + sodium [extracellular space] + 2 chloride [extracellular space] <=> ammonium [cytosol] + sodium [cytosol] + 2 chloride [cytosol]
   Genes: Slc12a1 or Slc12a2

63. Na+-K+-Cl- cotransport
   sodium [extracellular space] + potassium [extracellular space] + 2 chloride [extracellular space] <=> sodium [cytosol] + potassium [cytosol] + 2 chloride [cytosol]
   Genes: Slc12a1 or Slc12a2

64. D-aspartate transport via Na, H symport and K antiport
   H+ [extracellular space] + 3 sodium [extracellular space] + d-aspartate(1-) [extracellular space] + potassium [cytosol] => H+ [cytosol] + 3 sodium [cytosol] + d-aspartate(1-) [cytosol] + potassium [extracellular space]
   Genes: Slc1a6 or Slc1a1 or Slc1a3 or Slc1a2 or Slc1a7

65. Na+/K+ exchanging ATPase, EC 3.6.3.9
   atp c10h12n5o13p3 [cytosol] + h2o [cytosol] + 3 sodium [cytosol] + 2 potassium [extracellular space] => H+ [cytosol] + phosphate [cytosol] + adp c10h12n5o10p2 [cytosol] + 3 sodium [extracellular space] + 2 potassium [cytosol]
   Genes: (Atp1b1 and Atp1a3) or (Atp1b1 and Atp1a4) or (Atp1b1 and Atp1a2) or (Atp1b1 and Atp1a1) or (Atp1b2 and Atp1a3) or (Atp1b2 and Atp1a4) or (Atp1b2 and Atp1a2) or (Atp1b2 and Atp1a1) or (Atp1b3 and Atp1a3) or (Atp1b3 and Atp1a4) or (Atp1b3 and Atp1a2) or (Atp1b3 and Atp1a1)

66. CO2 transporter via diffusion
   co2 [extracellular space] <=> co2 [cytosol]
   Genes: Aqp1

67. CO transporter via diffusion
   carbon monoxide [cytosol] <=> carbon monoxide [extracellular space]

68. xenobiotic transport
   coumarin; 2h-1-benzopyran-2-one [extracellular space] <=> coumarin; 2h-1-benzopyran-2-one [cytosol]
   Genes: Slco3a1

69. Creatine transport (sodium symport) (2:1)
   2 sodium [extracellular space] + creatine cytosol [extracellular space] <=> creatine cytosol [cytosol] + 2 sodium [cytosol]
   Genes: Slc6a8

70. cytosine transport via facilated diffusion
   cytosine [extracellular space] <=> cytosine [cytosol]
   Genes: Slc29a2

71. chondroitin sulfate A transport, golgi to extracellular
   chondroitin sulfate a (galnac4s-glca) proteoglycan [Golgi apparatus] => chondroitin sulfate a (galnac4s-glca) proteoglycan [extracellular space]

72. chondroitin sulfate B transport, golgi to extracellular
   chondroitin sulfate b / dermatan sulfate (idoa2s-galnac4s) proteoglycan [Golgi apparatus] => chondroitin sulfate b / dermatan sulfate (idoa2s-galnac4s) proteoglycan [extracellular space]

73. chondroitin sulfate C transport, golgi to extracellular
   chondroitin sulfate c (galnac6s-glca) proteoglycan [Golgi apparatus] => chondroitin sulfate c (galnac6s-glca) proteoglycan [extracellular space]

74. chondroitin sulfate D transport, golgi to extracellular
   chondroitin sulfate d (glcnac6s-glca2s) proteoglycan [Golgi apparatus] => chondroitin sulfate d (glcnac6s-glca2s) proteoglycan [extracellular space]

75. chondroitin sulfate E transport, golgi to extracellular
   chondroitin sulfate e (galnac4,6dis-glca) proteoglycan [Golgi apparatus] => chondroitin sulfate e (galnac4,6dis-glca) proteoglycan [extracellular space]

76. Cyanide transport via diffusion (extracellular to cytosol)
   hydrogen cyanide [extracellular space] <=> hydrogen cyanide [cytosol]

77. cytidine facilated transport in cytosol
   cytidine [extracellular space] <=> cytidine [cytosol]
   Genes: Slc29a2 or LOC100754792

78. deoxyadenosine transport via diffusion
   deoxyadenosine [extracellular space] <=> deoxyadenosine [cytosol]
   Genes: Slc29a2

79. deoxycytidine transport via diffusion
   deoxycytidine [extracellular space] <=> deoxycytidine [cytosol]
   Genes: Slc29a2

80. deoyguanosine transport via diffusion
   deoxyguanosine [extracellular space] <=> deoxyguanosine [cytosol]
   Genes: Slc29a2

81. dehydroascorbate transport (uniport)
   dehydroascorbate [extracellular space] <=> dehydroascorbate [cytosol]
   Genes: LOC100770570 or Slc2a1

82. Extracellular Transport of Digalactosylceramidesulfate, Active Transport
   atp c10h12n5o13p3 [cytosol] + h2o [cytosol] + digalactosylceramidesulfate [cytosol] => H+ [cytosol] + phosphate [cytosol] + adp c10h12n5o10p2 [cytosol] + digalactosylceramidesulfate [extracellular space]
   Genes: Abcb1 or Abcc1

83. deoxyinosine transport via diffusion
   deoxyinosine [extracellular space] <=> deoxyinosine [cytosol]
   Genes: Slc29a2

84. D-lactate transport via proton symport
   H+ [extracellular space] + (r)-lactate [extracellular space] <=> H+ [cytosol] + (r)-lactate [cytosol]
   Genes: Slc16a7 or Slc16a8 or Slc16a1 or Slc16a3

85. 2,6 dimethylheptanoyl carnitine transport
   2,6 dimethylheptanoyl carnitine [cytosol] <=> 2,6 dimethylheptanoyl carnitine [extracellular space]

86. fatty acid transport via diffusion
   13z)-13-docosenoic acid [extracellular space] <=> 13z)-13-docosenoic acid [cytosol]
   Genes: Slc27a1 or Slc27a2 or Slc27a3 or Slc27a4 or Slc27a5 or Slc27a6

87. Dopamine 3-O-Glucuronide Transport
   atp c10h12n5o13p3 [cytosol] + h2o [cytosol] + dopamine-3-o-glucuronide [cytosol] => H+ [cytosol] + phosphate [cytosol] + adp c10h12n5o10p2 [cytosol] + dopamine-3-o-glucuronide [extracellular space]
   Genes: Abcc1 or Abcc10

88. Dopamine 4-O-Glucuronide Transport
   atp c10h12n5o13p3 [cytosol] + h2o [cytosol] + dopamine-4-o-glucuronide [cytosol] => H+ [cytosol] + phosphate [cytosol] + adp c10h12n5o10p2 [cytosol] + dopamine-4-o-glucuronide [extracellular space]
   Genes: Abcc1 or Abcc10

89. deoxyuridine transport via diffusion
   deoxyuridine [extracellular space] <=> deoxyuridine [cytosol]
   Genes: Slc29a2

90. Transport of 16Alpha-Hydroxydehydroepiandrosterone, Extracellular
   atp c10h12n5o13p3 [cytosol] + h2o [cytosol] + 16alpha-hydroxydehydroepiandrosterone [cytosol] => H+ [cytosol] + phosphate [cytosol] + adp c10h12n5o10p2 [cytosol] + 16alpha-hydroxydehydroepiandrosterone [extracellular space]
   Genes: Abcb1

91. xenobiotic transport
   hydroxylated ebastine [extracellular space] <=> hydroxylated ebastine [cytosol]
   Genes: Abcb1

92. xenobiotic transport
   ebastine c [extracellular space] <=> ebastine c [cytosol]
   Genes: Abcb1

93. EDRxns036
   (5z,9e,14z)-(8xi,11r,12s)-11,12-epoxy-8-hydroxyicosa-5,9,14-trienoate [cytosol] <=> (5z,9e,14z)-(8xi,11r,12s)-11,12-epoxy-8-hydroxyicosa-5,9,14-trienoate [extracellular space]
   Genes: Slc27a1

94. ethanol reversible transport
   ethanol [extracellular space] <=> ethanol [cytosol]

95. fatty acid electroneutral transport
   sodium [cytosol] + hexadecanoate (n-c16:0) [cytosol] <=> sodium [extracellular space] + hexadecanoate (n-c16:0) [extracellular space]
   Genes: Slc27a3 or Slc27a4 or Slc27a1 or Slc27a2 or Slc27a5 or Slc27a6

96. fatty acid electroneutral transport
   sodium [cytosol] + octadecenoate (n-c18:1) [cytosol] <=> sodium [extracellular space] + octadecenoate (n-c18:1) [extracellular space]
   Genes: Slc27a3 or Slc27a4 or Slc27a1 or Slc27a2 or Slc27a5 or Slc27a6

97. fatty acid electroneutral transport
   sodium [cytosol] + octadecanoate (n-c18:0) [cytosol] <=> sodium [extracellular space] + octadecanoate (n-c18:0) [extracellular space]
   Genes: Slc27a3 or Slc27a4 or Slc27a1 or Slc27a2 or Slc27a5 or Slc27a6

98. fatty acid electroneutral transport
   sodium [cytosol] + adrenic acid [cytosol] <=> sodium [extracellular space] + adrenic acid [extracellular space]
   Genes: Slc27a3 or Slc27a4 or Slc27a1 or Slc27a2 or Slc27a5 or Slc27a6

99. fatty acid electroneutral transport
   sodium [cytosol] + cervonic acid, c22:6 n-3 [cytosol] <=> sodium [extracellular space] + cervonic acid, c22:6 n-3 [extracellular space]
   Genes: Slc27a3 or Slc27a4 or Slc27a1 or Slc27a2 or Slc27a5 or Slc27a6

100. fatty acid electroneutral transport
   sodium [cytosol] + lignoceric acid [cytosol] <=> sodium [extracellular space] + lignoceric acid [extracellular space]
   Genes: Slc27a3 or Slc27a4 or Slc27a1 or Slc27a2 or Slc27a5 or Slc27a6

101. Lignocerate Transport by FATP
   atp c10h12n5o13p3 [cytosol] + CoA [cytosol] + lignoceric acid [extracellular space] => amp c10h12n5o7p [cytosol] + diphosphate [cytosol] + Lignoceroyl coenzyme A [cytosol]
   Genes: Slc27a1 or Slc27a2

102. uptake of food iron by DMT1 transporter
   H+ [extracellular space] + iron (fe2+) [extracellular space] => H+ [cytosol] + iron (fe2+) [cytosol]
   Genes: Slc11a2

103. transport of ferrous iron into blood
   iron (fe3+) [cytosol] => iron (fe3+) [extracellular space]
   Genes: Slc40a1

104. FMNALKPle
   h2o + fmn c17h19n4o9p => phosphate + riboflavin c17h20n4o6  (extracellular space)
   Genes: Acp1 or LOC100751774

105. blood group intracellular transport
   (gal)4 (glc)1 (glcnac)3 (lfuc)3 (cer)1 (13 - 14) [extracellular space] <=> (gal)4 (glc)1 (glcnac)3 (lfuc)3 (cer)1 (13 - 14) [cytosol]

106. galacglcgalgbside hs transport
   gal-glcnac-gal globoside [cytosol] <=> gal-glcnac-gal globoside [extracellular space]

107. blood group intracellular transport
   (gal)4 (glc)1 (glcnac)2 (lfuc)1 (cer)1 (14) [extracellular space] <=> (gal)4 (glc)1 (glcnac)2 (lfuc)1 (cer)1 (14) [cytosol]

108. galactose transport (uniport)
   d-galactose [extracellular space] <=> d-galactose [cytosol]
   Genes: Slc2a1 or Slc2a2 or LOC100770570 or Slc2a8 or Slc2a10

109. galactose transport via sodium symport
   2 sodium [extracellular space] + d-galactose [extracellular space] <=> 2 sodium [cytosol] + d-galactose [cytosol]
   Genes: Slc5a1 or Slc5a2 or Slc5a9 or Slc5a10

110. Transport of Galactitol
   galactitol [cytosol] <=> galactitol [extracellular space]

111. glucosamine transport (uniport)
   d-glucosamine [extracellular space] <=> d-glucosamine [cytosol]
   Genes: Slc2a1 or Slc2a2 or Slc2a4

112. glucose transport (uniport), cytosolic
   d-glucose [extracellular space] => d-glucose [cytosol]
   Genes: Slc2a1 or Slc2a2 or LOC100770570 or Slc2a4 or Slc2a6 or LOC100773299 or Slc2a8 or Slc2a9 or Slc2a10 or Slc2a12

113. glucose transport in via proton symport, cytosolic
   H+ [extracellular space] + d-glucose [extracellular space] <=> H+ [cytosol] + d-glucose [cytosol]
   Genes: LOC100750542

114. Betaine transport (sodium symport) (1:1)
   sodium [extracellular space] + glycine betaine [extracellular space] <=> glycine betaine [cytosol] + sodium [cytosol]
   Genes: LOC100755796

115. L-glycerate export
   (s)-glycerate [cytosol] => (s)-glycerate [extracellular space]

116. guanosine facilated transport in cytosol
   guanosine [extracellular space] <=> guanosine [cytosol]
   Genes: Slc29a2 or LOC100754792

117. Guanine transport
   guanine [extracellular space] <=> guanine [cytosol]
   Genes: Slc29a2 or LOC100754792

118. H2O transport via diffusion
   h2o [extracellular space] <=> h2o [cytosol]
   Genes: LOC100752599 or Aqp4 or Aqp10 or Aqp11 or Aqp9 or Aqp1 or Aqp7 or Aqp3 or Aqp8 or Aqp5 or Aqp2 or Aqp6 or Mip

119. xenobiotic transport
   umbelliferone; 7-hydroxy-2h-1-benzopyran-2-one [extracellular space] <=> umbelliferone; 7-hydroxy-2h-1-benzopyran-2-one [cytosol]

120. HMR 0261
   atp c10h12n5o13p3 [cytosol] + h2o [cytosol] + vaccenic acid [cytosol] => H+ [cytosol] + phosphate [cytosol] + adp c10h12n5o10p2 [cytosol] + vaccenic acid [extracellular space]
   Genes: Abca1

121. HMR 0317
   atp c10h12n5o13p3 [cytosol] + h2o [cytosol] + behenate, docosanoate [cytosol] => H+ [cytosol] + phosphate [cytosol] + adp c10h12n5o10p2 [cytosol] + behenate, docosanoate [extracellular space]
   Genes: Abca1

122. HMR 0415
   atp c10h12n5o13p3 [cytosol] + h2o [cytosol] + adrenic acid [cytosol] => H+ [cytosol] + phosphate [cytosol] + adp c10h12n5o10p2 [cytosol] + adrenic acid [extracellular space]
   Genes: Abca1

123. HMR 0770
   d-glucosyl-n-acylsphingosine [cytosol] <=> d-glucosyl-n-acylsphingosine [extracellular space]
   Genes: Gltp

124. HMR 6989
   sodium [extracellular space] + iodide [extracellular space] => iodide [cytosol] + sodium [cytosol]
   Genes: Slc5a5

125. HMR 9191
   d-serine [extracellular space] => d-serine [cytosol]
   Genes: Slc7a10 or Slc3a2

126. D-Serine/Glutamine reversible exchange
   l-glutamine [cytosol] + d-serine [extracellular space] <=> d-serine [cytosol] + l-glutamine [extracellular space]
   Genes: Slc3a2 and Slc7a10

127. L-alanine/L-glutamine Na-dependent exchange (Gln-L in)
   l-alanine [cytosol] + sodium [extracellular space] + l-glutamine [extracellular space] => l-glutamine [cytosol] + sodium [cytosol] + l-alanine [extracellular space]
   Genes: Slc1a5

128. L-alanine/L-asparagine Na-dependent exchange (Ala-L in)
   l-asparagine [cytosol] + sodium [extracellular space] + l-alanine [extracellular space] => l-alanine [cytosol] + sodium [cytosol] + l-asparagine [extracellular space]
   Genes: Slc1a5

129. L-alanine/glycine reversible exchange
   glycine [cytosol] + l-alanine [extracellular space] <=> l-alanine [cytosol] + glycine [extracellular space]
   Genes: Slc7a10 and Slc3a2

130. L-alanine/L-asparagine Na-dependent exchange (Asn-L in)
   l-alanine [cytosol] + sodium [extracellular space] + l-asparagine [extracellular space] => l-asparagine [cytosol] + sodium [cytosol] + l-alanine [extracellular space]
   Genes: Slc1a5

131. L-alanine/L-cysteine Na-dependent exchange (Ala-L in)
   l-cysteine [cytosol] + sodium [extracellular space] + l-alanine [extracellular space] => l-alanine [cytosol] + l-cysteine [extracellular space] + sodium [cytosol]
   Genes: Slc1a4 or Slc1a5

132. L-alanine/L-cysteine Na-dependent exchange (Cys-L in)
   l-alanine [cytosol] + l-cysteine [extracellular space] + sodium [extracellular space] => l-cysteine [cytosol] + sodium [cytosol] + l-alanine [extracellular space]
   Genes: Slc1a5

133. L-alanine/L-glutamine Na-dependent exchange (Ala-L in)
   l-glutamine [cytosol] + sodium [extracellular space] + l-alanine [extracellular space] => l-alanine [cytosol] + sodium [cytosol] + l-glutamine [extracellular space]
   Genes: Slc1a5

134. L-alanine/L-serine Na-dependent exchange (Ser-L in)
   l-alanine [cytosol] + sodium [extracellular space] + l-serine [extracellular space] => l-serine [cytosol] + sodium [cytosol] + l-alanine [extracellular space]
   Genes: Slc1a5

135. L-alanine/L-serine Na-dependent exchange (Ala-L in)
   l-serine [cytosol] + sodium [extracellular space] + l-alanine [extracellular space] => l-alanine [cytosol] + sodium [cytosol] + l-serine [extracellular space]
   Genes: Slc1a5

136. L-alanine/L-threonine Na-dependent exchange (Thr-L in)
   l-alanine [cytosol] + sodium [extracellular space] + l-threonine [extracellular space] => l-threonine [cytosol] + sodium [cytosol] + l-alanine [extracellular space]
   Genes: Slc1a5

137. Alanine-Sodium symporter
   sodium [extracellular space] + l-alanine [extracellular space] => l-alanine [cytosol] + sodium [cytosol]
   Genes: Slc38a1 or Slc38a2 or Slc38a4

138. Amino Acid-Polyamine-Organocation (APC) TCDB:2.A.3.8.1
   l-tryptophan [cytosol] + l-alanine [extracellular space] <=> l-alanine [cytosol] + l-tryptophan [extracellular space]
   Genes: Slc7a5

139. Amino Acid-Polyamine-Organocation (APC) TCDB:2.A.3.8.1
   l-tyrosine [cytosol] + l-alanine [extracellular space] <=> l-alanine [cytosol] + l-tyrosine [extracellular space]
   Genes: Slc7a5

140. Amino Acid-Polyamine-Organocation (APC) TCDB:2.A.3.8.1
   l-leucine [cytosol] + l-alanine [extracellular space] <=> l-alanine [cytosol] + l-leucine [extracellular space]
   Genes: Slc7a5

141. Amino Acid-Polyamine-Organocation (APC) TCDB:2.A.3.8.1
   l-proline [cytosol] + l-alanine [extracellular space] <=> l-alanine [cytosol] + l-proline [extracellular space]
   Genes: Slc7a5

142. Amino Acid-Polyamine-Organocation (APC) TCDB:2.A.3.8.1
   l-asparagine [cytosol] + l-alanine [extracellular space] <=> l-alanine [cytosol] + l-asparagine [extracellular space]
   Genes: Slc7a5

143. Amino Acid-Polyamine-Organocation (APC) TCDB:2.A.3.8.1
   l-homoserine [cytosol] + l-alanine [extracellular space] <=> l-alanine [cytosol] + l-homoserine [extracellular space]
   Genes: Slc7a5

144. Amino Acid-Polyamine-Organocation (APC) TCDB:2.A.3.8.1
   l-isoleucine [cytosol] + l-alanine [extracellular space] <=> l-alanine [cytosol] + l-isoleucine [extracellular space]
   Genes: Slc7a5

145. Y+LAT2 Utilized transport
   l-alanine [cytosol] + sodium [extracellular space] + l-methionine [extracellular space] => l-methionine [cytosol] + sodium [cytosol] + l-alanine [extracellular space]
   Genes: Slc7a6 and Slc3a2

146. L-alanine/L-threonine Na-dependent exchange (Ala-L in)
   l-threonine [cytosol] + sodium [extracellular space] + l-alanine [extracellular space] => l-alanine [cytosol] + sodium [cytosol] + l-threonine [extracellular space]
   Genes: Slc1a5

147. Y+LAT2 Utilized transport
   l-alanine [cytosol] + sodium [extracellular space] + l-tryptophan [extracellular space] => l-tryptophan [cytosol] + sodium [cytosol] + l-alanine [extracellular space]
   Genes: Slc7a6 and Slc3a2

148. Y+LAT2 Utilized transport
   l-methionine [cytosol] + sodium [extracellular space] + l-alanine [extracellular space] => l-alanine [cytosol] + sodium [cytosol] + l-methionine [extracellular space]
   Genes: Slc7a6 and Slc3a2

149. Y+LAT2 Utilized transport
   l-alanine [cytosol] + sodium [extracellular space] + l-phenylalanine [extracellular space] => l-phenylalanine [cytosol] + sodium [cytosol] + l-alanine [extracellular space]
   Genes: Slc7a6 and Slc3a2

150. Y+LAT2 Utilized transport
   l-tryptophan [cytosol] + sodium [extracellular space] + l-alanine [extracellular space] => l-alanine [cytosol] + sodium [cytosol] + l-tryptophan [extracellular space]
   Genes: Slc7a6 and Slc3a2

151. Y+LAT2 Utilized transport
   l-alanine [cytosol] + sodium [extracellular space] + l-tyrosine [extracellular space] => l-tyrosine [cytosol] + sodium [cytosol] + l-alanine [extracellular space]
   Genes: Slc7a6 and Slc3a2

152. Y+LAT2 Utilized transport
   l-phenylalanine [cytosol] + sodium [extracellular space] + l-alanine [extracellular space] => l-alanine [cytosol] + sodium [cytosol] + l-phenylalanine [extracellular space]
   Genes: Slc7a6 and Slc3a2

153. Y+LAT2 Utilized transport
   l-alanine [cytosol] + l-leucine [extracellular space] + sodium [extracellular space] => l-leucine [cytosol] + sodium [cytosol] + l-alanine [extracellular space]
   Genes: Slc7a6 and Slc3a2

154. Y+LAT2 Utilized transport
   l-tyrosine [cytosol] + sodium [extracellular space] + l-alanine [extracellular space] => l-alanine [cytosol] + sodium [cytosol] + l-tyrosine [extracellular space]
   Genes: Slc7a6 and Slc3a2

155. Y+LAT2 Utilized transport
   l-alanine [cytosol] + sodium [extracellular space] + l-proline [extracellular space] => l-proline [cytosol] + sodium [cytosol] + l-alanine [extracellular space]
   Genes: Slc7a6 and Slc3a2

156. Y+LAT2 Utilized transport
   l-leucine [cytosol] + sodium [extracellular space] + l-alanine [extracellular space] => l-alanine [cytosol] + l-leucine [extracellular space] + sodium [cytosol]
   Genes: Slc7a6 and Slc3a2

157. Y+LAT2 Utilized transport
   l-alanine [cytosol] + sodium [extracellular space] + l-valine [extracellular space] => l-valine [cytosol] + sodium [cytosol] + l-alanine [extracellular space]
   Genes: Slc7a6 and Slc3a2

158. Y+LAT2 Utilized transport
   l-proline [cytosol] + sodium [extracellular space] + l-alanine [extracellular space] => l-alanine [cytosol] + sodium [cytosol] + l-proline [extracellular space]
   Genes: Slc7a6 and Slc3a2

159. Y+LAT2 Utilized transport
   l-alanine [cytosol] + sodium [extracellular space] + l-homoserine [extracellular space] => l-homoserine [cytosol] + sodium [cytosol] + l-alanine [extracellular space]
   Genes: Slc7a6 and Slc3a2

160. Y+LAT2 Utilized transport
   l-valine [cytosol] + sodium [extracellular space] + l-alanine [extracellular space] => l-alanine [cytosol] + sodium [cytosol] + l-valine [extracellular space]
   Genes: Slc7a6 and Slc3a2

161. Y+LAT2 Utilized transport
   l-alanine [cytosol] + sodium [extracellular space] + l-isoleucine [extracellular space] => l-isoleucine [cytosol] + sodium [cytosol] + l-alanine [extracellular space]
   Genes: Slc7a6 and Slc3a2

162. Y+LAT2 Utilized transport
   l-homoserine [cytosol] + sodium [extracellular space] + l-alanine [extracellular space] => l-alanine [cytosol] + sodium [cytosol] + l-homoserine [extracellular space]
   Genes: Slc7a6 and Slc3a2

163. Amino Acid-Polyamine-Organocation (APC) TCDB:2.A.3.8.15
   l-alanine [cytosol] + l-lysinium(1+) [extracellular space] => l-lysinium(1+) [cytosol] + l-alanine [extracellular space]
   Genes: (Slc7a6 or Slc7a9) and Slc3a2

164. Y+LAT2 Utilized transport
   l-isoleucine [cytosol] + sodium [extracellular space] + l-alanine [extracellular space] => l-alanine [cytosol] + sodium [cytosol] + l-isoleucine [extracellular space]
   Genes: Slc7a6 and Slc3a2

165. Amino Acid-Polyamine-Organocation (APC) TCDB:2.A.3.8.15
   l-alanine [cytosol] + l-argininium(1+) [extracellular space] => l-argininium(1+) [cytosol] + l-alanine [extracellular space]
   Genes: (Slc7a6 or Slc7a9) and Slc3a2

166. Y+LAT2 Utilized transport
   l-lysinium(1+) [cytosol] + sodium [extracellular space] + l-alanine [extracellular space] => l-alanine [cytosol] + sodium [cytosol] + l-lysinium(1+) [extracellular space]
   Genes: Slc7a6 and Slc3a2

167. Amino Acid-Polyamine-Organocation (APC) TCDB:2.A.3.8.15
   l-alanine [cytosol] + l-histidine [extracellular space] => l-histidine [cytosol] + l-alanine [extracellular space]
   Genes: (Slc7a6 or Slc7a9) and Slc3a2

168. Y+LAT2 Utilized transport
   l-argininium(1+) [cytosol] + sodium [extracellular space] + l-alanine [extracellular space] => l-alanine [cytosol] + sodium [cytosol] + l-argininium(1+) [extracellular space]
   Genes: Slc7a6 and Slc3a2